AGORA2 Streptococcus agalactiae MRI Z1 213: Heme synthesis
Organism: Streptococcus agalactiae MRI Z1 213
7 reactions and 1 gene.

reaction | equation | compartment | EC | gene rule | PMID
Ferrochelatase, Cytosol | Fe2+ + Protoporphyrin => 2 H+ + Protoheme | cytosol | - | - | -
glutamate-1-semialdehyde aminotransferase | L-Glutamate 1-semialdehyde <=> 5-Amino-4-oxopentanoate | cytosol | 5.4.3.8 | - | -
Porphobilinogen Synthase | 2 5-Amino-4-oxopentanoate => 2 H2O + H+ + Porphobilinogen | cytosol | 4.2.1.24 | - | -
Hydroxymethylbilane Synthase | H2O + 4 Porphobilinogen => Hydroxymethylbilane + 4 Ammonium | cytosol | 2.5.1.61, 4.3.1.8 | - | -
Uroporphyrinogen-Iii Synthase | Hydroxymethylbilane => H2O + Uroporphyrinogen III | cytosol | 4.2.1.75 | - | -
Uroporphyrinogen Decarboxylase (Uroporphyrinogen Iii) | 4 H+ + Uroporphyrinogen III => 4 CO2 + Coproporphyrinogen III | cytosol | 4.1.1.37 | - | -
Coproporphyrinogen Oxidase (O2 Required) | Coproporphyrinogen III + 2 H+ + O2 => 2 CO2 + 2 H2O + Protoporphyrinogen IX | cytosol | 1.3.3.3 | SAG0161_RS123510 | -